1232659.5 (emmamglass/Bacterial_Pathogens_GENRE_Database): Lysine degradation
Organism: Haemophilus influenzae 2019
4 reactions and 5 genes.
The model file names no subsystems; reactions are grouped by the subsystem or pathway that their identifiers have in BiGG, VMH, KEGG or MetaCyc, so a group may be only a fragment of its pathway.
Identifiers like hia:H733_0822 are KEGG genes, often of other species, which seem to stand in for this genome's matching genes.

reaction | equation | compartment | EC | gene rule | PMID
rxn31227_c: 2-Oxoglutarate Dehydrogenase E1 Component, Putative / Oxoglutarate Decarboxylase, Putative / Alpha-Ketoglutaric Dehydrogenase, Putative | 2-Oxoadipate + Lipoamide <=> S-Glutaryldihydrolipoamide-E + CO2 | cytosol | 1.2.4.2 | hia:H733_0822 | -
rxn31236_c: 2-oxoacid dehydrogenase family protein | Glutaryl-CoA + Dihydrolipoamide <=> CoA + H+ + S-Glutaryldihydrolipoamide-E | cytosol | 2.3.1.61 | hiq:CGSHiGG_01995 | -
rxn00994_c: Butanoyl-CoA:acetoacetate CoA-transferase | Butyryl-CoA + Acetoacetate <=> Butyrate + Acetoacetyl-CoA | cytosol | 2.8.3.9 | hit:NTHI0934 or hit:NTHI0935 | -
rxn00321_c: L-Lysine 2,3-aminomutase | L-Lysine <=> L-beta-Lysine | cytosol | 5.4.3.2 | pbs:Plabr_0677 | -